One subsystem of Path2Models BMID000000140979, a genome-scale metabolic model of Salmonella pullorum (strain RKS5078 / SGSC2294): 16 reactions and 22 genes.
The model assigns no subsystems; reactions are grouped by the KEGG pathway of their KEGG reaction, so a group may be only a fragment of its pathway. Arrows are two-way because the pipeline did not curate directions.

1. Acetyl-CoA:acetyl-CoA C-acetyltransferase, EC 2.3.1.16, 2.3.1.9
   CoA + acetoacetyl-CoA(4-) ⇌ 2 acetyl-CoA(4-)  (intracellular)
   Genes: SPUL_3032

2. 1-Deoxy-D-xylulose-5-phosphate pyruvate-lyase (carboxylating), EC 2.2.1.7
   H(+) + pyruvate + D-glyceraldehyde 3-phosphate ⇌ CO(2) + 1-deoxy-D-xylulose 5-phosphate(2-)  (intracellular)
   Genes: SPUL_2545 or MetaCyc_GH9O_3154_MONOMER

3. 1-Deoxy-D-xylulose-5-phosphate isomeroreductase, EC 1.1.1.267
   H(+) + NADPH + 1-deoxy-D-xylulose 5-phosphate(2-) ⇌ 2-C-methyl-D-erythritol 4-phosphate(2-) + NADP(+)  (intracellular)
   Genes: SPUL_0239 or MetaCyc_GH9O_281_MONOMER

4. CTP: 2-C-Methyl-D-erythritol 4-phosphate cytidylyltransferase, EC 2.7.7.60
   H(+) + diphosphate(3-) + 4-CDP-2-C-methyl-D-erythritol(2-) ⇌ H(+) + 2-C-methyl-D-erythritol 4-phosphate(2-) + CTP(3-)  (intracellular)
   Genes: MetaCyc_GH9O_3635_MONOMER

5. dimethyallyl diphosphate:NADP+ oxidoreductase, EC 1.17.1.2
   Dimethylallyl diphosphate + H2O + NADP(+) ⇌ H(+) + NADPH + 1-hydroxy-2-methyl-2-(E)-butenyl 4-diphosphate  (intracellular)
   Genes: SPUL_0052 or MetaCyc_GH9O_58_MONOMER

6. (E)-4-hydroxy-3-methylbut-2-en-1-yl-diphosphate:oxidized ferredoxin oxidoreductase (hydrating), EC 1.17.7.1
   H(+) + 2-C-methyl-D-erythritol 2,4-cyclic diphosphate(2-) + 2 reduced ferredoxin ⇌ 2 oxidized ferredoxin + H2O + 1-hydroxy-2-methyl-2-(E)-butenyl 4-diphosphate  (intracellular)
   Genes: SPUL_0356 or MetaCyc_GH9O_415_MONOMER

7. R08210, EC 1.17.1.2
   Dimethylallyl diphosphate + H2O + NAD(+) ⇌ H(+) + NADH(2-) + 1-hydroxy-2-methyl-2-(E)-butenyl 4-diphosphate  (intracellular)
   Genes: SPUL_0052

8. isopentenyl-diphosphate:NAD(P)+ oxidoreductase, EC 1.17.1.2
   H2O + NADP(+) + Isopentenyl diphosphate ⇌ H(+) + NADPH + 1-hydroxy-2-methyl-2-(E)-butenyl 4-diphosphate  (intracellular)
   Genes: SPUL_0052 or MetaCyc_GH9O_58_MONOMER

9. isopentenyl-diphosphate:NAD+ oxidoreductase, EC 1.17.1.2
   H2O + NAD(+) + Isopentenyl diphosphate ⇌ H(+) + NADH(2-) + 1-hydroxy-2-methyl-2-(E)-butenyl 4-diphosphate  (intracellular)
   Genes: SPUL_0052

10. ATP:4-(Cytidine 5'-diphospho)-2-C-methyl-D-erythritol 2-phosphotransferase, EC 2.7.1.148
   H(+) + 4-CDP-2-C-methyl-D-erythritol 2-phosphate + ADP ⇌ 4-CDP-2-C-methyl-D-erythritol(2-) + ATP  (intracellular)
   Genes: SPUL_1592 or MetaCyc_GH9O_1447_MONOMER

11. 2-Phospho-4-(cytidine 5'-diphospho)-2-C-methyl-D-erythritol CMP-lyase (cyclizing), EC 4.6.1.12
   4-CDP-2-C-methyl-D-erythritol 2-phosphate ⇌ 2-C-methyl-D-erythritol 2,4-cyclic diphosphate(2-) + CMP  (intracellular)
   Genes: SPUL_2928 or MetaCyc_GH9O_3634_MONOMER

12. Isopentenyl-diphosphate delta3-delta2-isomerase, EC 5.3.3.2
   Dimethylallyl diphosphate ⇌ Isopentenyl diphosphate  (intracellular)
   Genes: SPUL_3038 or MetaCyc_GH9O_3776_MONOMER

13. GPPSYN-RXN, EC 2.5.1.1, 2.5.1.10, 2.5.1.29
   Dimethylallyl diphosphate + Isopentenyl diphosphate ⇌ Geranyl diphosphate + diphosphate(3-)  (intracellular)
   Genes: SPUL_2544 or MetaCyc_GH9O_3153_MONOMER

14. Geranyl-diphosphate:isopentenyl-diphosphate geranyltrans-transferase, EC 2.5.1.1, 2.5.1.10, 2.5.1.29
   Geranyl diphosphate + Isopentenyl diphosphate ⇌ diphosphate(3-) + Farnesyl diphosphate  (intracellular)
   Genes: SPUL_2544 or MetaCyc_GH9O_3153_MONOMER

15. (2E,6E)-farnesyl-diphosphate:isopentenyl-diphosphate cistransferase (adding 8 isopentenyl units), EC 2.5.1.31
   Farnesyl diphosphate + 8 Isopentenyl diphosphate ⇌ 8 diphosphate(3-) + Undecaprenyl diphosphate  (intracellular)
   Genes: SPUL_0240 or MetaCyc_GH9O_283_MONOMER

16. (2E,6E)-farnesyl-diphosphate:isopentenyl-diphosphate farnesyltranstransferase (adding 5 isopentenyl units), EC 2.5.1.90
   Farnesyl diphosphate + 5 Isopentenyl diphosphate ⇌ 5 diphosphate(3-) + all-trans-Octaprenyl diphosphate  (intracellular)
   Genes: SPUL_3315 or MetaCyc_GH9O_4112_MONOMER

Genes: SPUL_3032, SPUL_2545, MetaCyc_GH9O_3154_MONOMER, SPUL_0239, MetaCyc_GH9O_281_MONOMER, SPUL_1592, MetaCyc_GH9O_1447_MONOMER, SPUL_2928, MetaCyc_GH9O_3634_MONOMER, SPUL_0356, MetaCyc_GH9O_415_MONOMER, SPUL_0052, MetaCyc_GH9O_58_MONOMER, SPUL_3038, MetaCyc_GH9O_3776_MONOMER, SPUL_2544, MetaCyc_GH9O_3153_MONOMER, SPUL_0240, MetaCyc_GH9O_283_MONOMER, SPUL_3315, MetaCyc_GH9O_4112_MONOMER, MetaCyc_GH9O_3635_MONOMER

Subsystem: Terpenoid backbone biosynthesis